Xylene degradation in Streptococcus pyogenes Alab49
Subsystem of Path2Models BMID000000142060, a genome-scale metabolic model of Streptococcus pyogenes Alab49. It holds 2 reactions and 2 genes.
The model assigns no subsystems; reactions are grouped by the KEGG pathway of their KEGG reaction, so a group may be only a fragment of its pathway. Arrows are two-way because the pipeline did not curate directions.

1. acetaldehyde:NAD+ oxidoreductase (CoA-acetylating) (MNXR353_i), EC 1.2.1.10
   H(+) + NADH(2-) + acetyl-CoA(4-) ⇌ CoA + acetaldehyde + NAD(+)  (intracellular)
   Genes: SPYALAB49_000069

2. 2-Hydroxy-5-methyl-cis,cis-muconate 2-Oxo-5-methyl-cis-muconate isomerase (MNXR30526_i), EC 5.3.2.-
   2-Hydroxy-5-methyl-cis,cis-muconate ⇌ 5-methyl-2-oxo-3-hexene-1,6-dioate  (intracellular)
   Genes: SPYALAB49_000858